Cardiolipin Biosynthesis CL(i-12:0/i-22:0/a-17:0/18:2(9Z,11Z)) (SMP0054348, PW055256)

Organism: Homo sapiens
Category: Disease

Description
Cardiolipin (CL) is an important component of the inner mitochondrial membrane where it constitutes about 20% of the total lipid composition. It is essential for the optimal function of numerous enzymes that are involved in mitochondrial energy metabolism. (Wikipedia) Cardiolipin biosynthesis occurs mainly in the mitochondria, but there also exists an alternative synthesis route for CDP-diacylglycerol that takes place in the endoplasmic reticulum. This second route may supplement this pathway. All membrane-localized enzymes are coloured dark green in the image. First, dihydroxyacetone phosphate (or glycerone phosphate) from glycolysis is used by the cytosolic enzyme glycerol-3-phosphate dehydrogenase [NAD(+)] to synthesize sn-glycerol 3-phosphate. Second, the mitochondrial outer membrane enzyme glycerol-3-phosphate acyltransferase esterifies an acyl-group to the sn-1 position of sn-glycerol 3-phosphate to form 1-acyl-sn-glycerol 3-phosphate (lysophosphatidic acid or LPA). Third, the enzyme 1-acyl-sn-glycerol-3-phosphate acyltransferase converts LPA into phosphatidic acid (PA or 1,2-diacyl-sn-glycerol 3-phosphate) by esterifying an acyl-group to the sn-2 position of the glycerol backbone. PA is then transferred to the inner mitochondrial membrane to continue cardiolipin synthesis. Fourth, magnesium-dependent phosphatidate cytidylyltransferase catalyzes the conversion of PA into CDP-diacylglycerol. Fifth, CDP-diacylglycerol--glycerol-3-phosphate 3-phosphatidyltransferase synthesizes phosphatidylglycerophosphate (PGP). Sixth, phosphatidylglycerophosphatase and protein-tyrosine phosphatase dephosphorylates PGP to form phosphatidylglycerol (PG). Last, cardiolipin synthase catalyzes the synthesis of cardiolipin by transferring a phosphatidyl group from a second CDP-diacylglycerol to PG. It requires a divalent metal cation cofactor. Newly synthesized cardiolipins undergo remodeling, a process carried out by the enzyme tafazzin. A mutated tafazzin gene disrupts this post-synthetic remodeling and causes Barth syndrome (BTHS), an X-linked human disease (PMID: 16973164). BTHS patients seem to lack acyl specificity and consequently, many potential cardiolipin species can exist (PMID: 16226238).

Steps
1. NADH + Dihydroxyacetone phosphate + Hydrogen Ion => NAD + Glycerol 3-phosphate; enzyme: Glycerol-3-phosphate dehydrogenase [NAD(+)], cytoplasmic (GPD1)
2. Isododecanoyl-CoA + Glycerol 3-phosphate => Coenzyme A + LPA(i-12:0/0:0); enzyme: Glycerol-3-phosphate acyltransferase 1, mitochondrial (GPAM)
3. LPA(i-12:0/0:0) + Isodocosanoyl-CoA => Coenzyme A + PA(i-12:0/i-22:0); enzyme: 1-acyl-sn-glycerol-3-phosphate acyltransferase epsilon (AGPAT5)
4. PA(i-12:0/i-22:0) + Cytidine triphosphate => CDP-DG(i-12:0/i-22:0) + Pyrophosphate; enzyme: Phosphatidate cytidylyltransferase 2 (CDS2); EC 2.7.7.41
5. CDP-DG(i-12:0/i-22:0) + Glycerol 3-phosphate => Cytidine monophosphate + PGP(i-12:0/i-22:0); enzyme: CDP-diacylglycerol--glycerol-3-phosphate 3-phosphatidyltransferase, mitochondrial (PGS1); EC 2.7.8.5
6. Water + PGP(i-12:0/i-22:0) => PG(i-12:0/i-22:0) + Phosphate; enzyme: Phosphatidylglycerophosphatase and protein-tyrosine phosphatase 1 (PTPMT1)
7. PG(i-12:0/i-22:0) + CDP-DG(a-17:0/18:2(9Z,11Z)) => Cytidine monophosphate + CL(i-12:0/i-22:0/a-17:0/18:2(9Z,11Z)); enzyme: Cardiolipin synthase (CRLS1)

Linked pathways
Glycolysis via Dihydroxyacetone phosphate

Proteins
Phosphatidate cytidylyltransferase 2 (CDS2, O95674); Cardiolipin synthase (CRLS1, Q9UJA2); CDP-diacylglycerol--glycerol-3-phosphate 3-phosphatidyltransferase, mitochondrial (PGS1, Q32NB8); Glycerol-3-phosphate acyltransferase 1, mitochondrial (GPAM, Q9HCL2); Glycerol-3-phosphate dehydrogenase [NAD(+)], cytoplasmic (GPD1, P21695); Phosphatidylglycerophosphatase and protein-tyrosine phosphatase 1 (PTPMT1, Q8WUK0); 1-acyl-sn-glycerol-3-phosphate acyltransferase epsilon (AGPAT5, Q9NUQ2)

Metabolites
CDP-DG(a-17:0/18:2(9Z,11Z)); CDP-DG(i-12:0/i-22:0); CL(i-12:0/i-22:0/a-17:0/18:2(9Z,11Z)); Coenzyme A; Cytidine monophosphate; Cytidine triphosphate; Dihydroxyacetone phosphate; Glycerol 3-phosphate; Hydrogen Ion; Isodocosanoyl-CoA; Isododecanoyl-CoA; LPA(i-12:0/0:0); NAD; NADH; PA(i-12:0/i-22:0); PG(i-12:0/i-22:0); PGP(i-12:0/i-22:0); Phosphate; Pyrophosphate; Water

References
PMID 16678169, PMID 21173190, PMID 22409430, PMID 18238778, PMID 16460752, PMID 24549054, PMID 7772607, PMID 14702039, PMID 17974005